A KEGG organism pathway
Organism: Streptococcus suis SC070731 (serotype 2) (Prokaryotes > Bacteria > Bacilli > Streptococcus)
Genes are placed on KEGG's reference pathway by orthology. The organism may not use every step.

## Reactions
* Acetyl-CoA <=> Acetoacetyl-CoA. 2 Acetyl-CoA <=> CoA + Acetoacetyl-CoA (R00238, EC 2.3.1.9). Catalysed by acetyl-CoA C-acetyltransferase: NJAUSS_1517.
* Acetoacetyl-CoA + Acetyl-CoA => (S)-3-Hydroxy-3-methylglutaryl-CoA. (S)-3-Hydroxy-3-methylglutaryl-CoA + CoA <=> Acetyl-CoA + H2O + Acetoacetyl-CoA (R01978, EC 2.3.3.10). Catalysed by hydroxymethylglutaryl-CoA synthase: NJAUSS_1518.
* Pyruvate => Acetyl-CoA. Acetyl-CoA + Formate <=> CoA + Pyruvate (R00212, EC 2.3.1.54). Catalysed by formate C-acetyltransferase: NJAUSS_0206.
* Pyruvate => (S)-2-Acetolactate. (S)-2-Acetolactate + CO2 <=> 2 Pyruvate (R00226, EC 2.2.1.6). Catalysed by acetolactate synthase I/II/III large subunit: NJAUSS_1740; acetolactate synthase I/III small subunit: NJAUSS_1739.
* (S)-2-Acetolactate => (R)-Acetoin. (S)-2-Acetolactate <=> (R)-Acetoin + CO2 (R02948, EC 4.1.1.5). Catalysed by acetolactate decarboxylase: NJAUSS_1383.
* Butanal => Butanoyl-CoA. Butanal + CoA + NAD+ <=> Butanoyl-CoA + NADH + H+ (R01172, EC 1.2.1.10). Catalysed by acetaldehyde dehydrogenase / alcohol dehydrogenase: NJAUSS_0269.

## Compounds on the reference map, across all species
Pyruvate; Acetyl-CoA; L-Glutamate; 2-Oxoglutarate; Succinate; Succinyl-CoA; Fumarate; Methanol; Butanoyl-CoA; Acetoacetate; Acetone; Succinate semialdehyde; Butanoic acid; Acetoacetyl-CoA; 4-Aminobutanoate; (S)-3-Hydroxy-3-methylglutaryl-CoA; (R)-Malate; Diacetyl; (R)-Acetoin; Crotonoyl-CoA; 4-Hydroxybutanoic acid; (R)-3-Hydroxybutanoate; (S)-3-Hydroxybutanoyl-CoA; Maleic acid; Butanal; (S)-Acetoin; Propan-2-ol; Vinylacetyl-CoA; Glutaconyl-1-CoA; Butanoylphosphate; 2-Hydroxyglutarate; (R,R)-Butane-2,3-diol; (S,S)-Butane-2,3-diol; 2-Hydroxyglutaryl-CoA; (R)-3-Hydroxybutanoyl-CoA; (R)-3-((R)-3-Hydroxybutanoyloxy)butanoate; (S)-2-Acetolactate; 1-Butanol; Poly-beta-hydroxybutyrate; 3-Butynoate; 3-Butyn-1-al; 3-Butyn-1-ol; 4-Hydroxybutyryl-CoA; Methyl acetate; meso-2,3-Butanediol; Propane; Butane

The pathway described above: Butanoate metabolism - Streptococcus suis SC070731 (serotype 2)
KEGG pathway ssus00650
Class: Metabolism > Carbohydrate metabolism

## Related pathways
* Glycolysis / Gluconeogenesis; Citrate cycle (TCA cycle); Alanine, aspartate and glutamate metabolism; Arginine and proline metabolism; Pyruvate metabolism; Vitamin B6 metabolism
